One subsystem of Generated by homology with MetaCyc database (JunGeng/Microbiota-D3), a genome-scale metabolic model of Streptococcus mutans UA159: 13 reactions and 12 genes.

- (S)-lactate + NAD+ ⇌ NADH + H+ + pyruvate in the system. L-lactate dehydrogenase (EC 1.1.1.27), encoded by NP_721502.1.
- 2-phospho-D-glycerate ⇌ 3-phospho-D-glycerate in the system. 2,3-bisphosphoglycerate-dependent phosphoglycerate mutase (EC 5.4.2.11), encoded by NP_721029.1.
- ATP + 3-phospho-D-glycerate ⇌ ADP + 3-phospho-D-glyceroyl-phosphate in the system. phosphoglycerate kinase;3-phosphoglycerate kinase (EC 2.7.2.3), encoded by NP_720813.1.
- D-glyceraldehyde 3-phosphate + NAD+ + phosphate ⇌ 3-phospho-D-glyceroyl-phosphate + NADH + H+ in the system. glyceraldehyde-3-phosphate dehydrogenase;NAD-dependent glyceraldehyde-3-phosphate dehydrogenase;NAD+-dependent glyceraldehyde-3-phosphate dehydrogenase;glyceraldehyde 3-phosphate dehydrogenase (EC 1.2.1.12), encoded by NP_720812.1.
- ATP + D-Glucose → ADP + D-glucose-6-phosphate + H+ in the system. glucokinase;alpha-D-glucopyranose 6-kinase;ATP:D-glucose 6-phosphotransferase;hexokinase (EC 2.7.1.1, 2.7.1.2), encoded by NP_720979.1.
- D-glucose-6-phosphate ⇌ beta-D-fructofuranose 6-phosphate in the system. phosphohexose isomerase;phosphoglucose isomerase;glucose-6-phosphate isomerase;Glucose-6-phosphate isomerase;glucose 6-phosphate isomerase (EC 5.3.1.9), encoded by NP_720764.1.
- ATP + beta-D-fructofuranose → ADP + beta-D-fructofuranose 6-phosphate + H+ in the system. fructokinase;ATP:D-fructose 6-phosphotransferase;manno(fructo)kinase (EC 2.7.1.4), encoded by NP_722157.1.
- ethanol + NAD+ ⇌ acetaldehyde + NADH + H+ in the system. alcohol dehydrogenase;ethanol dehydrogenase;NAD-dependent alcohol dehydrogenase;ethanol:NAD+ oxidoreductase (EC 1.1.1.1), encoded by NP_720618.1.
- acetaldehyde + CoA + NAD+ ⇌ acetyl-CoA + NADH + H+ in the system. acetaldehyde dehydrogenase (acylating);acetaldehyde dehydrogenase (acetylating);acylating aldehyde dehydrogenase (EC 1.2.1.10), encoded by NP_720618.1.
- acetyl-CoA + phosphate ⇌ acetyl phosphate + CoA in the system. phosphate acetyltransferase;phosphotransacetylase (EC 2.3.1.8), encoded by NP_721436.1.
- 2-phospho-D-glycerate ⇌ phosphoenolpyruvate + H2O in the system. enolase;phosphoglycerate enolase;phosphopyruvate hydratase (EC 4.2.1.11), encoded by NP_721624.1.
- ADP + phosphoenolpyruvate + H+ → ATP + pyruvate in the system. pyruvate kinase (EC 2.7.1.40), encoded by NP_721573.1.
- D-ribulose 5-phosphate ⇌ D-xylulose 5-phosphate in the system. ribulose-phosphate 3-epimerase;ribulose phosphate 3-epimerase;pentose-5-phosphate 3-epimerase (EC 5.1.3.1), encoded by NP_720804.1.

Genes: NP_721502.1, NP_721029.1, NP_720979.1, NP_720812.1, NP_722157.1, NP_720618.1, NP_721624.1, NP_720804.1, NP_720813.1, NP_721436.1, NP_720764.1, NP_721573.1

Subsystem: heterolactic fermentation